One subsystem of Saccharomyces (27410/group-assignment-2021-Group-69420-lycopene-production-in-S.cerevisiae), a genome-scale metabolic model of an organism or community that the file does not name: 84 reactions and 48 genes.
The model file names no subsystems; reactions are grouped by the subsystem or pathway that their identifiers have in BiGG, VMH, KEGG or MetaCyc, so a group may be only a fragment of its pathway.

1. Adenylate kinase, EC 2.7.4.3
   AMP + ATP <=> 2 ADP  (cytosol)
   Genes: NP_010115.1 or NP_010512.1

2. Adentylate kinase (GTP), EC 2.7.4.4
   AMP + GTP <=> ADP + GDP  (cytosol)
   Genes: NP_010512.1

3. Adenylate cyclase, EC 4.6.1.1
   ATP => CAMP + Diphosphate  (cytosol)
   Genes: NP_012529.3

4. 3',5'-cyclic-nucleotide phosphodiesterase, EC 3.1.4.53
   CAMP + H2O => AMP + H+  (cytosol)
   Genes: NP_011266.1 or NP_015005.1

5. ADPribose diphosphatase, EC 3.6.1.13
   ADPribose + H2O => AMP + 2 H+ + Alpha-D-Ribose 5-phosphate  (cytosol)
   Genes: NP_009669.1

6. AMP nucleosidase, EC 3.2.2.4
   AMP + H2O => Adenine + Alpha-D-Ribose 5-phosphate  (cytosol)
   Genes: NP_009843.3 or NP_012465.3 or NP_013677.1

7. Adenine deaminase, EC 3.5.4.2
   Adenine + H+ + H2O => Hypoxanthine + Ammonium  (cytosol)
   Genes: NP_014258.1

8. Hypoxanthine phosphoribosyltransferase (Hypoxanthine), EC 2.4.2.8
   Hypoxanthine + 5-Phospho-alpha-D-ribose 1-diphosphate => IMP + Diphosphate  (cytosol)
   Genes: NP_010687.3

9. 5'-nucleotidase (IMP), EC 3.1.3.5
   H2O + IMP => Inosine + Phosphate  (cytosol)
   Genes: NP_014798.3

10. Purine-nucleoside phosphorylase (Inosine), EC 2.4.2.15
   Inosine + Phosphate <=> Hypoxanthine + Alpha-D-Ribose 1-phosphate  (cytosol)
   Genes: NP_013310.1

11. Purine-nucleoside phosphorylase (Deoxyinosine), EC 2.4.2.4
   Deoxyinosine + Phosphate <=> 2-Deoxy-D-ribose 1-phosphate + Hypoxanthine  (cytosol)
   Genes: NP_013310.1

12. Deoxyuridine phosphorylase, EC 2.4.2.4
   Deoxyuridine + Phosphate <=> 2-Deoxy-D-ribose 1-phosphate + Uracil  (cytosol)
   Genes: NP_013310.1

13. Purine-nucleoside phosphorylase (Deoxyadenosine), EC 2.4.2.1
   Deoxyadenosine + Phosphate <=> 2-Deoxy-D-ribose 1-phosphate + Adenine  (cytosol)
   Genes: NP_013310.1

14. Purine-nucleoside phosphorylase (Deoxyguanosine), EC 2.4.2.4
   Deoxyguanosine + Phosphate <=> 2-Deoxy-D-ribose 1-phosphate + Guanine  (cytosol)
   Genes: NP_013310.1

15. Thymidine phosphorylase, EC 2.4.2.4
   Phosphate + Thymidine <=> 2-Deoxy-D-ribose 1-phosphate + Thymine  (cytosol)
   Genes: NP_013310.1

16. Guanine deaminase, EC 3.5.4.3
   Guanine + H+ + H2O => Ammonium + Xanthine  (cytosol)
   Genes: NP_010043.1

17. Purine-nucleoside phosphorylase (Xanthosine), EC 2.4.2.1
   Phosphate + Xanthosine <=> Alpha-D-Ribose 1-phosphate + Xanthine  (cytosol)
   Genes: NP_013310.1

18. Purine-nucleoside phosphorylase (Adenosine), EC 2.4.2.1
   Adenosine + Phosphate <=> Adenine + Alpha-D-Ribose 1-phosphate  (cytosol)
   Genes: NP_013310.1

19. Adenine phosphoribosyltransferase, EC 2.4.2.8
   Adenine + 5-Phospho-alpha-D-ribose 1-diphosphate => AMP + Diphosphate  (cytosol)
   Genes: NP_010729.3 or NP_013690.1

20. Purine-nucleoside phosphorylase (Guanosine), EC 2.4.2.15
   Guanosine + Phosphate <=> Guanine + Alpha-D-Ribose 1-phosphate  (cytosol)
   Genes: NP_013310.1

21. Guanine phosphoribosyltransferase, EC 2.4.2.8
   Guanine + 5-Phospho-alpha-D-ribose 1-diphosphate => GMP + Diphosphate  (cytosol)
   Genes: NP_010687.3

22. Guanylate kinase (GMP:ATP), EC 2.7.4.8
   ATP + GMP <=> ADP + GDP  (cytosol)
   Genes: NP_010742.1

23. 5'-nucleotidase (GMP), EC 3.1.3.5
   GMP + H2O => Guanosine + Phosphate  (cytosol)
   Genes: NP_012072.3

24. Xanthine phosphoribosyltransferase, EC 2.4.2.8
   5-Phospho-alpha-D-ribose 1-diphosphate + Xanthine => Diphosphate + Xanthosine 5'-phosphate  (cytosol)
   Genes: NP_012667.1

25. 5'-nucleotidase (XMP), EC 3.1.3.5
   H2O + Xanthosine 5'-phosphate => Phosphate + Xanthosine  (cytosol)
   Genes: NP_012072.3

26. Uracil phosphoribosyltransferase, EC 2.4.2.9
   5-Phospho-alpha-D-ribose 1-diphosphate + Uracil => Diphosphate + UMP  (cytosol)
   Genes: NP_011996.2

27. 5'-nucleotidase (UMP), EC 3.1.3.5
   H2O + UMP => Phosphate + Uridine  (cytosol)
   Genes: NP_011291.1 or NP_012072.3

28. Uridine kinase  ATPUridine, EC 2.7.1.48
   ATP + Uridine => ADP + H+ + UMP  (cytosol)
   Genes: NP_010303.3 or NP_014409.1 or NP_116662.1

29. UMP kinase, EC 2.7.4.4
   ATP + UMP <=> ADP + UDP  (cytosol)
   Genes: NP_012901.3

30. Uridine kinase (GTP:Uridine), EC 2.7.1.48
   GTP + Uridine => GDP + H+ + UMP  (cytosol)
   Genes: NP_010303.3 or NP_014409.1 or NP_116662.1

31. Ap4A synthetase, EC 2.7.7
   2 ATP + H+ => P1,P4-Bis(5'-adenosyl) tetraphosphate + Diphosphate  (cytosol)

32. Ap4A hydrolase, EC 3.6.1.41
   P1,P4-Bis(5'-adenosyl) tetraphosphate + H2O => 2 ADP + 2 H+  (cytosol)
   Genes: NP_010591.1 or NP_014182.1

33. ATP amine hydrolysis (spontaneous), EC 3.5.4.18
   ATP + H+ + H2O => ITP + Ammonium  (cytosol)
   Genes: none (spontaneous)

34. Adentylate kinase (ITP)
   AMP + ITP <=> ADP + IDP  (cytosol)
   Genes: NP_010512.1

35. Nucleoside triphosphate pyrophosphorylase (itp), EC 3.6.1.8
   H2O + ITP => H+ + IMP + Diphosphate  (cytosol)
   Genes: NP_012603.1

36. Cytosine deaminase, EC 3.5.4.1
   Cytosine + H+ + H2O => Ammonium + Uracil  (cytosol)
   Genes: NP_012499.1 or NP_015387.1

37. Deoxyadenylate kinase, EC 2.7.4.3
   ATP + DAMP <=> ADP + DADP  (cytosol)
   Genes: NP_010115.1 or NP_011095.1

38. Nucleoside-diphosphate kinase (ATP:dADP), EC 2.7.4.6
   ATP + DADP <=> ADP + DATP  (cytosol)
   Genes: NP_012856.1

39. GTP diphosphohydrolase, EC 3.6.1.5
   GTP + 2 H2O => GMP + 2 H+ + 2 Phosphate  (cytosol)
   Genes: NP_010920.3

40. GTP amine hydrolysis (spontaneous)
   GTP + H+ + H2O => Ammonium + XTP  (cytosol)
   Genes: none (spontaneous)

41. Nucleoside triphosphate pyrophosphorylase (xtp), EC 3.6.1.66
   H2O + XTP => H+ + Diphosphate + Xanthosine 5'-phosphate  (cytosol)
   Genes: NP_012603.1

42. Guanylate cyclase, EC 4.6.1.2
   GTP => 3',5'-Cyclic GMP + Diphosphate  (cytosol)

43. 3',5'-cyclic-nucleotide phosphodiesterase, EC 3.1.4.35
   3',5'-Cyclic GMP + H2O => GMP + H+  (cytosol)
   Genes: NP_015005.1

44. Nucleoside-diphosphate kinase (ATP:GDP), EC 2.7.4.6
   ATP + GDP <=> ADP + GTP  (cytosol)
   Genes: NP_012856.1

45. Nucleoside-diphosphate kinase (ATP:UDP), EC 2.7.4.6
   ATP + UDP <=> ADP + UTP  (cytosol)
   Genes: NP_012856.1

46. Nucleoside triphosphate pyrophosphorylase (utp), EC 3.6.1.8
   H2O + UTP => H+ + Diphosphate + UMP  (cytosol)
   Genes: NP_012603.1

47. Ribonucleoside triphosphate reductase  UTP, EC 1.17.4.2
   Reduced thioredoxin + UTP => DUTP + H2O + Oxidized thioredoxin  (cytosol)
   Genes: NP_011725.3 or NP_013144.1

48. DUTP diphosphatase, EC 3.6.1.23
   DUTP + H2O => DUMP + H+ + Diphosphate  (cytosol)
   Genes: NP_009811.3 or NP_012603.1

49. 5'-nucleotidase (dUMP), EC 3.1.3.89
   DUMP + H2O => Deoxyuridine + Phosphate  (cytosol)
   Genes: NP_012072.3

50. Deoxyuridine kinase (ATP:Deoxyuridine), EC 2.7.1.21
   ATP + Deoxyuridine => ADP + DUMP + H+  (cytosol)
   Genes: NP_015515.1

51. Thymidylate synthase, EC 2.1.1.45
   DUMP + 5,10-Methylenetetrahydrofolate => 7,8-Dihydrofolate + DTMP  (cytosol)
   Genes: NP_014717.2

52. DTMP kinase, EC 2.7.4.9
   ATP + DTMP <=> ADP + DTDP  (cytosol)
   Genes: NP_012591.1

53. Nucleoside-diphosphate kinase (ATP:dTDP), EC 2.7.4.6
   ATP + DTDP <=> ADP + DTTP  (cytosol)
   Genes: NP_012856.1

54. 5'-nucleotidase (dTMP), EC 3.1.3.89
   DTMP + H2O => Phosphate + Thymidine  (cytosol)
   Genes: NP_012072.3

55. Thymidine kinase (ATP:thymidine), EC 2.7.1.21
   ATP + Thymidine => ADP + DTMP + H+  (cytosol)
   Genes: NP_015515.1

56. Uridylate kinase (dUMP), EC 2.7.4.9
   ATP + DUMP <=> ADP + DUDP  (cytosol)
   Genes: NP_012901.3

57. Nucleoside-diphosphate kinase (ATP:dUDP), EC 2.7.4.6
   ATP + DUDP <=> ADP + DUTP  (cytosol)
   Genes: NP_012856.1

58. Nucleoside-diphosphate kinase (ATP:CDP), EC 2.7.4.6
   ATP + CDP <=> ADP + CTP  (cytosol)
   Genes: NP_012856.1

59. Ribonucleoside triphosphate reductase  CTP, EC 1.17.4.2
   CTP + Reduced thioredoxin => DCTP + H2O + Oxidized thioredoxin  (cytosol)
   Genes: NP_011725.3 or NP_013144.1

60. DCTP deaminase, EC 3.5.4.13
   DCTP + H+ + H2O => DUTP + Ammonium  (cytosol)
   Genes: NP_012014.1

61. Nucleoside-diphosphate kinase (ATP:dCDP), EC 2.7.4.6
   ATP + DCDP <=> ADP + DCTP  (cytosol)
   Genes: NP_012856.1

62. Nicotinate-nucleotide adenylyltransferase, EC 2.7.7.18
   ATP + H+ + Nicotinate D-ribonucleotide <=> Deamino-NAD+ + Diphosphate  (cytosol)
   Genes: NP_013432.1

63. 5'-nucleotidase (dCMP), EC 3.1.3.89
   DCMP + H2O => Deoxycytidine + Phosphate  (cytosol)
   Genes: NP_012072.3

64. Deoxycytidine deaminase, EC 3.5.4.5
   Deoxycytidine + H+ + H2O => Deoxyuridine + Ammonium  (cytosol)
   Genes: NP_013346.1

65. 5'-nucleotidase (CMP), EC 3.1.3.91
   CMP + H2O => Cytidine + Phosphate  (cytosol)
   Genes: NP_011291.1 or NP_012072.3

66. Cytidine deaminase, EC 3.5.4.5
   Cytidine + H+ + H2O => Ammonium + Uridine  (cytosol)
   Genes: NP_013346.1

67. ATP:cytidine 5'-phosphotransferase, EC 2.7.1.48
   ATP + Cytidine => ADP + CMP + H+  (cytosol)
   Genes: NP_010303.3 or NP_116662.1

68. Cytidine kinase (GTP), EC 2.7.1.48
   Cytidine + GTP => CMP + GDP + H+  (cytosol)
   Genes: NP_010303.3 or NP_014409.1 or NP_116662.1

69. 5'-nucleotidase (dAMP), EC 3.1.3.89
   DAMP + H2O => Deoxyadenosine + Phosphate  (cytosol)
   Genes: NP_012072.3

70. Deoxyadenosine deaminase, EC 3.5.4.4
   Deoxyadenosine + H+ + H2O => Deoxyinosine + Ammonium  (cytosol)
   Genes: NP_014258.1

71. 5'-nucleotidase (AMP), EC 3.1.3.5
   AMP + H2O => Adenosine + Phosphate  (cytosol)
   Genes: NP_012072.3

72. Adenosine deaminase, EC 3.5.4.4
   Adenosine + H+ + H2O => Inosine + Ammonium  (cytosol)
   Genes: NP_014258.1

73. Adenosine kinase, EC 2.7.1.74
   Adenosine + ATP => ADP + AMP + H+  (cytosol)
   Genes: NP_012639.1

74. Nucleoside triphosphate pyrophosphorylase (gtp), EC 3.6.1.8
   GTP + H2O => GMP + H+ + Diphosphate  (cytosol)
   Genes: NP_012603.1

75. Ribonucleoside-diphosphate reductase (ADP), EC 1.17.4.1
   ADP + Reduced thioredoxin => DADP + H2O + Oxidized thioredoxin  (cytosol)
   Genes: NP_010806.1 or NP_014931.3 or (NP_010993.1 and NP_012508.1) or (NP_012198.3 and NP_012508.1) or (NP_010993.1 and NP_011725.3 and NP_012508.1) or (NP_010993.1 and NP_012508.1 and NP_013144.1) or (NP_011725.3 and NP_012198.3 and NP_012508.1) or (NP_012198.3 and NP_012508.1 and NP_013144.1)

76. Ribonucleoside-diphosphate reductase (GDP), EC 1.17.4.1
   GDP + Reduced thioredoxin => DGDP + H2O + Oxidized thioredoxin  (cytosol)
   Genes: NP_010806.1 or NP_014931.3 or (NP_010993.1 and NP_012508.1) or (NP_010993.1 and NP_011725.3 and NP_012508.1) or (NP_010993.1 and NP_012508.1 and NP_013144.1)

77. Deoxyguanylate kinase (dGMP:ATP), EC 2.7.4.8
   ATP + DGMP <=> ADP + DGDP  (cytosol)
   Genes: NP_010742.1

78. Nucleoside-diphosphate kinase (ATP:dGDP), EC 2.7.4.6
   ATP + DGDP <=> ADP + DGTP  (cytosol)
   Genes: NP_012856.1

79. Nucleoside triphosphate pyrophosphorylase (dgtp), EC 3.6.1.19
   DGTP + H2O => DGMP + H+ + Diphosphate  (cytosol)
   Genes: NP_012603.1

80. 5'-nucleotidase (dGMP), EC 3.1.3.89
   DGMP + H2O => Deoxyguanosine + Phosphate  (cytosol)
   Genes: NP_012072.3

81. Ribonucleoside-diphosphate reductase (CDP), EC 1.17.4.1
   CDP + Reduced thioredoxin => DCDP + H2O + Oxidized thioredoxin  (cytosol)
   Genes: NP_010806.1 or NP_014931.3 or (NP_010993.1 and NP_012508.1) or (NP_010993.1 and NP_011725.3 and NP_012508.1) or (NP_010993.1 and NP_012508.1 and NP_013144.1)

82. Ribonucleoside-diphosphate reductase (UDP), EC 1.17.4.1
   Reduced thioredoxin + UDP => DUDP + H2O + Oxidized thioredoxin  (cytosol)
   Genes: NP_010806.1 or NP_014931.3 or (NP_010993.1 and NP_012508.1) or (NP_010993.1 and NP_011725.3 and NP_012508.1) or (NP_010993.1 and NP_012508.1 and NP_013144.1)

83. Ribonucleoside triphosphate reductase  ATP, EC 1.17.4.2
   ATP + Reduced thioredoxin => DATP + H2O + Oxidized thioredoxin  (cytosol)
   Genes: NP_011725.3 or NP_013144.1

84. Ribonucleoside triphosphate reductase  GTP, EC 1.17.4.2
   GTP + Reduced thioredoxin => DGTP + H2O + Oxidized thioredoxin  (cytosol)
   Genes: NP_011725.3 or NP_013144.1

Subsystem: Nucleotide Salvage Pathway